Cardiolipin Biosynthesis CL(8:0/a-15:0/21:0/i-21:0) (SMP0410323)

Organism: Mus musculus
Category: Metabolite Pathway / Metabolic

Description:
Cardiolipin (CL) is an important component of the inner mitochondrial membrane where it constitutes about 20% of the total lipid composition. It is essential for the optimal function of numerous enzymes that are involved in mitochondrial energy metabolism (Wikipedia). Cardiolipin biosynthesis occurs mainly in the mitochondria, but there also exists an alternative synthesis route for CDP-diacylglycerol that takes place in the endoplasmic reticulum. This second route may supplement this pathway. All membrane-localized enzymes are coloured dark green in the image. First, dihydroxyacetone phosphate (or glycerone phosphate) from glycolysis is used by the cytosolic enzyme glycerol-3-phosphate dehydrogenase [NAD(+)] to synthesize sn-glycerol 3-phosphate. Second, the mitochondrial outer membrane enzyme glycerol-3-phosphate acyltransferase esterifies an acyl-group to the sn-1 position of sn-glycerol 3-phosphate to form 1-acyl-sn-glycerol 3-phosphate (lysophosphatidic acid or LPA). Third, the enzyme 1-acyl-sn-glycerol-3-phosphate acyltransferase converts LPA into phosphatidic acid (PA or 1,2-diacyl-sn-glycerol 3-phosphate) by esterifying an acyl-group to the sn-2 position of the glycerol backbone. PA is then transferred to the inner mitochondrial membrane to continue cardiolipin synthesis. Fourth, magnesium-dependent phosphatidate cytidylyltransferase catalyzes the conversion of PA into CDP-diacylglycerol. Fifth, CDP-diacylglycerol--glycerol-3-phosphate 3-phosphatidyltransferase synthesizes phosphatidylglycerophosphate (PGP). Sixth, phosphatidylglycerophosphatase and protein-tyrosine phosphatase dephosphorylates PGP to form phosphatidylglycerol (PG). Last, cardiolipin synthase catalyzes the synthesis of cardiolipin by transferring a phosphatidyl group from a second CDP-diacylglycerol to PG. It requires a divalent metal cation cofactor.

References:
PMID 3027100, PMID 3755721, PMID 3015943, PMID 1721057, PMID 16682971, PMID 16141072